Pathway: Microbial metabolism in diverse environments - Streptomyces cynarae (part 3 of 3)
KEGG pathway scyn01120
Organism: Streptomyces cynarae (Prokaryotes > Bacteria > Actinomycetota > Streptomyces)
Derived from the reference map by orthology, which does not show that the pathway is active here.

## Further reactions
  Cholest-4-en-3-one <=> Delta4-Dafachronic acid. Cholest-4-en-3-one + 6 Reduced ferredoxin + 6 H+ + 3 Oxygen <=> Delta4-Dafachronic acid + 6 Oxidized ferredoxin + 4 H2O (R11357, EC 1.14.15.29). Catalysed by cholest-4-en-3-one 26-monooxygenase: N8I84_12960.
  Delta4-Dafachronic acid <=> (25S)-3-Oxocholest-4-en-26-oyl-CoA. ATP + Delta4-Dafachronic acid + CoA <=> AMP + Diphosphate + (25S)-3-Oxocholest-4-en-26-oyl-CoA (R10770, EC 6.2.1.42). Catalysed by 3-oxocholest-4-en-26-oate---CoA ligase: N8I84_37100.
  (25S)-3-Oxocholest-4-en-26-oyl-CoA <=> 3-Oxocholest-4,24-dien-26-oyl-CoA. (25S)-3-Oxocholest-4-en-26-oyl-CoA + Acceptor <=> 3-Oxocholest-4,24-dien-26-oyl-CoA + Reduced acceptor (R13463, EC 1.3.99.-). Catalysed by 3-oxocholest-4-en-26-oyl-CoA dehydrogenase alpha subunit: N8I84_36840; 3-oxocholest-4-en-26-oyl-CoA dehydrogenase beta subunit: N8I84_21040.
  (25R)-3-Oxocholest-4-en-26-oate <=> (25R)-3-Oxocholest-4-en-26-oyl-CoA. (25R)-3-Oxocholest-4-en-26-oate + ATP + CoA <=> (25R)-3-Oxocholest-4-en-26-oyl-CoA + AMP + Diphosphate (R13461, EC 6.2.1.42). Catalysed by 3-oxocholest-4-en-26-oate---CoA ligase: N8I84_37100.
  Pyridoxine <=> Pyridoxal. Pyridoxine + NADP+ <=> Pyridoxal + NADPH + H+ (R01708, EC 1.1.1.65). Catalysed by pyridoxine 4-dehydrogenase: N8I84_17845, N8I84_37280.
  Pyridoxamine <=> Pyridoxal. Pyridoxamine + H2O + Oxygen <=> Pyridoxal + Ammonia + Hydrogen peroxide (R01710, EC 1.4.3.5). Catalysed by pyridoxamine 5'-phosphate oxidase: N8I84_18310, pdxH (N8I84_18555).
  Pyridoxine <=> Pyridoxal. Pyridoxine + Oxygen <=> Pyridoxal + Hydrogen peroxide (R01711, EC 1.4.3.5). Catalysed by pyridoxamine 5'-phosphate oxidase: N8I84_18310, pdxH.
  L-Homoserine <=> O-Phospho-L-homoserine. ATP + L-Homoserine <=> ADP + O-Phospho-L-homoserine (R01771, EC 2.7.1.39). Catalysed by homoserine kinase: thrB (N8I84_27080).
  O-Phospho-L-homoserine <=> L-Threonine. O-Phospho-L-homoserine + H2O <=> L-Threonine + Orthophosphate (R01466, EC 4.2.3.1). Catalysed by threonine synthase: thrC (N8I84_18865), N8I84_25670, thrC (N8I84_27075).
  L-Threonine <=> Glycine. L-Threonine <=> Glycine + Acetaldehyde (R00751, EC 4.1.2.48). Catalysed by threonine aldolase: ltaE (N8I84_02815), N8I84_35795.
  L-Homoserine <=> L-Aspartate 4-semialdehyde. L-Homoserine + NAD+ <=> L-Aspartate 4-semialdehyde + NADH + H+ (R01773, EC 1.1.1.3). Catalysed by homoserine dehydrogenase: N8I84_06065, N8I84_27070.
  L-Homoserine <=> L-Aspartate 4-semialdehyde. L-Homoserine + NADP+ <=> L-Aspartate 4-semialdehyde + NADPH + H+ (R01775, EC 1.1.1.3). Catalysed by homoserine dehydrogenase: N8I84_06065, N8I84_27070.
  3,4-Dihydroxy-9,10-secoandrosta-1,3,5(10)-triene-9,17-dione <=> 3-Hydroxy-5,9,17-trioxo-4,5:9,10-disecoandrosta-1(10),2-dien-4-oate. 3,4-Dihydroxy-9,10-secoandrosta-1,3,5(10)-triene-9,17-dione + Oxygen <=> 3-Hydroxy-5,9,17-trioxo-4,5:9,10-disecoandrosta-1(10),2-dien-4-oate (R04597, EC 1.13.11.25). Catalysed by 3,4-dihydroxy-9,10-secoandrosta-1,3,5(10)-triene-9,17-dione 4,5-dioxygenase: N8I84_00485.
  3-[(3aS,4S,7aS)-7a-Methyl-1,5-dioxo-octahydro-1H-inden-4-yl]propanoate <=> 3-[(3aS,4S,7aS)-7a-Methyl-1,5-dioxo-octahydro-1H-inden-4-yl]propanoyl-CoA. ATP + 3-[(3aS,4S,7aS)-7a-Methyl-1,5-dioxo-octahydro-1H-inden-4-yl]propanoate + CoA <=> AMP + Diphosphate + 3-[(3aS,4S,7aS)-7a-Methyl-1,5-dioxo-octahydro-1H-inden-4-yl]propanoyl-CoA (R10769, EC 6.2.1.41). Catalysed by HIP---CoA ligase: N8I84_18260.
  3-[(3aS,4S,7aS)-7a-Methyl-1,5-dioxo-octahydro-1H-inden-4-yl]propanoyl-CoA <=> 3-[(3aS,4S,5R,7aS)-5-Hydroxy-7a-methyl-1-oxooctahydro-1H-inden-4-yl]propanoyl-CoA (R13475, EC 1.1.-.-). Catalysed by hydroxylacyl dehydrogenase: N8I84_11300.
  Pectin <=> Pectate. Pectin + n H2O <=> n Methanol + Pectate (R02362, EC 3.1.1.11). Catalysed by pectinesterase: N8I84_10465.
  Pectate <=> 4-(4-Deoxy-alpha-D-gluc-4-enuronosyl)-D-galacturonate. Pectate <=> 4-(4-Deoxy-alpha-D-gluc-4-enuronosyl)-D-galacturonate + Pectate (R02361, EC 4.2.2.2). Catalysed by pectate lyase: N8I84_10470; pectate lyase: N8I84_04140.
  L-Rhamnose <=> L-Rhamnulose (R02437, EC 5.3.1.14). Catalysed by L-rhamnose isomerase / sugar isomerase: rhaI (N8I84_04710).
  N-Succinyl-LL-2,6-diaminoheptanedioate <=> LL-2,6-Diaminoheptanedioate. N-Succinyl-LL-2,6-diaminoheptanedioate + H2O <=> Succinate + LL-2,6-Diaminoheptanedioate (R02734, EC 3.5.1.18). Catalysed by succinyl-diaminopimelate desuccinylase: dapE (N8I84_25895).
  LL-2,6-Diaminoheptanedioate <=> meso-2,6-Diaminoheptanedioate (R02735, EC 5.1.1.7). Catalysed by diaminopimelate epimerase: dapF (N8I84_29455).
  meso-2,6-Diaminoheptanedioate <=> L-Lysine. meso-2,6-Diaminoheptanedioate <=> L-Lysine + CO2 (R00451, EC 4.1.1.20). Catalysed by diaminopimelate decarboxylase: N8I84_16875, lysA (N8I84_27065).
  4-Hydroxy-3-methoxy-benzaldehyde <=> Vanillate. 4-Hydroxy-3-methoxy-benzaldehyde + NAD+ + H2O <=> Vanillate + NADH + H+ (R05699, EC 1.2.1.67). Catalysed by vanillin dehydrogenase: N8I84_37475.
  L-Fuculose 1-phosphate <=> (S)-Lactaldehyde + Glycerone phosphate. L-Fuculose 1-phosphate <=> Glycerone phosphate + (S)-Lactaldehyde (R02262, EC 4.1.2.17). Catalysed by L-fuculose-phosphate aldolase: N8I84_10230.
  D-Fructose <=> D-Fructose 1-phosphate. Protein N(pi)-phospho-L-histidine + D-Fructose <=> Protein histidine + D-Fructose 1-phosphate (R03232, EC 2.7.1.202). Catalysed by fructose PTS system EIIBC or EIIC component: N8I84_17670.
  2-Carboxy-2,5-dihydro-5-oxofuran-2-acetate <=> 3-Carboxy-cis,cis-muconate (R03307, EC 5.5.1.2). Catalysed by 3-carboxy-cis,cis-muconate cycloisomerase: pcaB (N8I84_33990).
  2-Carboxy-2,5-dihydro-5-oxofuran-2-acetate <=> 2-Oxo-2,3-dihydrofuran-5-acetate. 2-Carboxy-2,5-dihydro-5-oxofuran-2-acetate <=> 2-Oxo-2,3-dihydrofuran-5-acetate + CO2 (R03470, EC 4.1.1.44). Catalysed by 4-carboxymuconolactone decarboxylase: N8I84_02655, N8I84_08670; 3-oxoadipate enol-lactonase / 4-carboxymuconolactone decarboxylase: pcaC, pcaD.
  D-Allose 6-phosphate <=> D-Allulose 6-phosphate (R09030, EC 5.3.1.6). Catalysed by ribose 5-phosphate isomerase B: N8I84_14380, N8I84_33530.
  3-Hydroxy-3-(4-methylpent-3-en-1-yl)glutaryl-CoA <=> 7-Methyl-3-oxo-6-octenoyl-CoA. 3-Hydroxy-3-(4-methylpent-3-en-1-yl)glutaryl-CoA <=> 7-Methyl-3-oxo-6-octenoyl-CoA + Acetate (R08090, EC 4.1.3.4). Catalysed by hydroxymethylglutaryl-CoA lyase: N8I84_15320.
  7-Methyl-3-oxo-6-octenoyl-CoA <=> 5-Methylhex-4-enoyl-CoA + Acetyl-CoA. 7-Methyl-3-oxo-6-octenoyl-CoA + CoA <=> 5-Methylhex-4-enoyl-CoA + Acetyl-CoA (R08091, EC 2.3.1.16). Catalysed by acetyl-CoA acyltransferase: N8I84_11290, N8I84_12965, N8I84_07240, N8I84_30270.
  (2E)-5-Methylhexa-2,4-dienoyl-CoA <=> 3-Hydroxy-5-methylhex-4-enoyl-CoA. (2E)-5-Methylhexa-2,4-dienoyl-CoA + H2O <=> 3-Hydroxy-5-methylhex-4-enoyl-CoA (R08093, EC 4.2.1.17). Catalysed by enoyl-CoA hydratase: N8I84_03730, N8I84_27575; 3-hydroxyacyl-CoA dehydrogenase / enoyl-CoA hydratase / 3-hydroxybutyryl-CoA epimerase: N8I84_34125.
  3-Hydroxy-5-methylhex-4-enoyl-CoA <=> 5-Methyl-3-oxo-4-hexenoyl-CoA. 3-Hydroxy-5-methylhex-4-enoyl-CoA + NAD+ <=> 5-Methyl-3-oxo-4-hexenoyl-CoA + NADH + H+ (R08094, EC 1.1.1.35). Catalysed by 3-hydroxyacyl-CoA dehydrogenase / enoyl-CoA hydratase / 3-hydroxybutyryl-CoA epimerase: N8I84_34125.
  5-Methyl-3-oxo-4-hexenoyl-CoA <=> 3-Methylcrotonyl-CoA. 5-Methyl-3-oxo-4-hexenoyl-CoA + CoA <=> 3-Methylcrotonyl-CoA + Acetyl-CoA (R08095, EC 2.3.1.16). Catalysed by acetyl-CoA acyltransferase: N8I84_11290, N8I84_12965, N8I84_07240, N8I84_30270.
  2-Chloromaleylacetate <=> 2-Maleylacetate. 2-Chloromaleylacetate + NADH <=> 2-Maleylacetate + NAD+ + Cl- (R05355, EC 1.3.1.32). Catalysed by maleylacetate reductase: N8I84_06520, N8I84_40635.
  O-Phospho-L-serine <=> 3-Phosphonooxypyruvate. O-Phospho-L-serine + 2-Oxoglutarate <=> 3-Phosphonooxypyruvate + L-Glutamate (R04173, EC 2.6.1.52). Catalysed by phosphoserine aminotransferase: serC (N8I84_18640).
  2,3,4,5-Tetrahydrodipicolinate <=> (2S,4S)-4-Hydroxy-2,3,4,5-tetrahydrodipicolinate. 2,3,4,5-Tetrahydrodipicolinate + NAD+ + H2O <=> (2S,4S)-4-Hydroxy-2,3,4,5-tetrahydrodipicolinate + NADH + H+ (R04198, EC 1.17.1.8). Catalysed by 4-hydroxy-tetrahydrodipicolinate reductase: dapB (N8I84_29120).
  2,3,4,5-Tetrahydrodipicolinate <=> (2S,4S)-4-Hydroxy-2,3,4,5-tetrahydrodipicolinate. 2,3,4,5-Tetrahydrodipicolinate + NADP+ + H2O <=> (2S,4S)-4-Hydroxy-2,3,4,5-tetrahydrodipicolinate + NADPH + H+ (R04199, EC 1.17.1.8). Catalysed by 4-hydroxy-tetrahydrodipicolinate reductase: dapB.
  Protoanemonin <=> cis-Acetylacrylate. Protoanemonin + H2O <=> cis-Acetylacrylate (R05510, EC 3.1.1.45). Catalysed by carboxymethylenebutenolidase: N8I84_02585, N8I84_37875.
  2-Bromomaleylacetate <=> 2-Maleylacetate. 2-Bromomaleylacetate + NADH + H+ <=> 2-Maleylacetate + NAD+ + Bromide (R07781, EC 1.3.1.32). Catalysed by maleylacetate reductase: N8I84_06520, N8I84_40635.
  2,3,4,5-Tetrahydrodipicolinate <=> N-Succinyl-2-L-amino-6-oxoheptanedioate. Succinyl-CoA + 2,3,4,5-Tetrahydrodipicolinate + H2O <=> CoA + N-Succinyl-2-L-amino-6-oxoheptanedioate (R04365, EC 2.3.1.117). Catalysed by 2,3,4,5-tetrahydropyridine-2,6-dicarboxylate N-succinyltransferase: N8I84_00175, dapD (N8I84_10635).
  N-Succinyl-LL-2,6-diaminoheptanedioate <=> N-Succinyl-2-L-amino-6-oxoheptanedioate. N-Succinyl-LL-2,6-diaminoheptanedioate + 2-Oxoglutarate <=> N-Succinyl-2-L-amino-6-oxoheptanedioate + L-Glutamate (R04475, EC 2.6.1.17). Catalysed by acetylornithine/N-succinyldiaminopimelate aminotransferase: N8I84_08645; N-succinyldiaminopimelate aminotransferase: N8I84_21850.
  cis-4-Carboxymethylenebut-2-en-4-olide <=> 2-Maleylacetate. cis-4-Carboxymethylenebut-2-en-4-olide + H2O <=> 2-Maleylacetate (R03893, EC 3.1.1.45). Catalysed by carboxymethylenebutenolidase: N8I84_02585, N8I84_37875.
  Ethanol <=> Acetaldehyde. Ethanol + 2 Ferricytochrome c <=> 2 Ferrocytochrome c + Acetaldehyde + 2 H+ (R05198, EC 1.1.2.8). Catalysed by alcohol dehydrogenase (cytochrome c): N8I84_31470.
  Parathion <=> Paraoxon. Parathion + [Reduced NADPH---hemoprotein reductase] + Oxygen <=> Paraoxon + [Oxidized NADPH---hemoprotein reductase] + Sulfur + H2O (R05259, EC 1.14.14.1). Catalysed by cytochrome P450 / NADPH-cytochrome P450 reductase: N8I84_31760.
  2-Chloroethanol <=> Chloroacetaldehyde. 2-Chloroethanol + 2 Ferricytochrome c <=> Chloroacetaldehyde + 2 Ferrocytochrome c + 2 H+ (R05285, EC 1.1.2.8). Catalysed by alcohol dehydrogenase (cytochrome c): N8I84_31470.
  Chloroacetaldehyde <=> Chloroacetic acid. Chloroacetaldehyde + NAD+ + H2O <=> Chloroacetic acid + NADH + H+ (R05286, EC 1.2.1.3). Catalysed by aldehyde dehydrogenase (NAD+): N8I84_03610, N8I84_06020, N8I84_09395, N8I84_12915, N8I84_22545, N8I84_24940.
  Chloroacetic acid <=> Glycolate. Chloroacetic acid + H2O <=> Glycolate + Hydrochloric acid (R05287, EC 3.8.1.2, 3.8.1.3). Catalysed by 2-haloacid dehalogenase: N8I84_01905, N8I84_06010, N8I84_09835, N8I84_36860; haloacetate dehalogenase: N8I84_20355.
  trans-3-Chloro-2-propene-1-ol <=> trans-3-Chloroallyl aldehyde. trans-3-Chloro-2-propene-1-ol + NAD+ <=> trans-3-Chloroallyl aldehyde + NADH + H+ (R05233, EC 1.1.1.1). Catalysed by alcohol dehydrogenase: N8I84_27925, N8I84_40760; S-(hydroxymethyl)glutathione dehydrogenase / alcohol dehydrogenase: N8I84_09390, N8I84_12820; alcohol dehydrogenase, propanol-preferring: N8I84_04300, N8I84_31815.
  trans-3-Chloroallyl aldehyde <=> trans-3-Chloroacrylic acid. trans-3-Chloroallyl aldehyde + H2O <=> trans-3-Chloroacrylic acid + 2 H+ (R05237, EC 1.2.1.3). Catalysed by aldehyde dehydrogenase (NAD+): N8I84_03610, N8I84_06020, N8I84_09395, N8I84_12915, N8I84_22545, N8I84_24940.
  cis-3-Chloro-2-propene-1-ol <=> cis-3-Chloroallyl aldehyde. cis-3-Chloro-2-propene-1-ol + NAD+ <=> cis-3-Chloroallyl aldehyde + NADH + H+ (R05234, EC 1.1.1.1). Catalysed by alcohol dehydrogenase: N8I84_27925, N8I84_40760; S-(hydroxymethyl)glutathione dehydrogenase / alcohol dehydrogenase: N8I84_09390, N8I84_12820; alcohol dehydrogenase, propanol-preferring: N8I84_04300, N8I84_31815.
  cis-3-Chloroallyl aldehyde <=> cis-3-Chloroacrylic acid. cis-3-Chloroallyl aldehyde + H2O <=> cis-3-Chloroacrylic acid + 2 H+ (R05238, EC 1.2.1.3). Catalysed by aldehyde dehydrogenase (NAD+): N8I84_03610, N8I84_06020, N8I84_09395, N8I84_12915, N8I84_22545, N8I84_24940.
  2,4-Dichlorophenol <=> 3,5-Dichlorocatechol. 2,4-Dichlorophenol + Oxygen + NADPH + H+ <=> 3,5-Dichlorocatechol + NADP+ + H2O (R03997, EC 1.14.13.20). Catalysed by 2,4-dichlorophenol 6-monooxygenase: N8I84_06530, N8I84_40540.
  Benzoylacetyl-CoA <=> Benzoyl-CoA. Benzoylacetyl-CoA + CoA <=> Benzoyl-CoA + Acetyl-CoA (R05506, EC 2.3.1.16). Catalysed by acetyl-CoA acyltransferase: N8I84_11290, N8I84_12965, N8I84_07240, N8I84_30270.
  3-(3-Hydroxyphenyl)propanoic acid <=> 3-(2,3-Dihydroxyphenyl)propanoate. 3-(3-Hydroxyphenyl)propanoic acid + Oxygen + NADH + H+ <=> 3-(2,3-Dihydroxyphenyl)propanoate + H2O + NAD+ (R06786, EC 1.14.13.127). Catalysed by 3-(3-hydroxy-phenyl)propionate hydroxylase: N8I84_29295, N8I84_31730.
  Phenylpropanoate <=> cis-3-(Carboxy-ethyl)-3,5-cyclo-hexadiene-1,2-diol. Phenylpropanoate + Oxygen + NADH + H+ <=> cis-3-(Carboxy-ethyl)-3,5-cyclo-hexadiene-1,2-diol + NAD+ (R06782, EC 1.14.12.19). Catalysed by 3-phenylpropionate/trans-cinnamate dioxygenase ferredoxin reductase component: N8I84_11755, N8I84_13515; 3-phenylpropionate/trans-cinnamate dioxygenase ferredoxin component: N8I84_06825, N8I84_10675.
  2,4,6-Trichlorophenol <=> 2,6-Dichloro-p-benzoquinone. 2,4,6-Trichlorophenol + FADH2 + Oxygen <=> 2,6-Dichloro-p-benzoquinone + FAD + H2O + Cl- (R05449, EC 1.14.14.173). Catalysed by 3,5,6-trichloropyridin-2-ol/2,4,6-trichlorophenol monooxygenase: N8I84_40615.
  4-Chlorophenol <=> 4-Chlorocatechol. 4-Chlorophenol + Oxygen + NADPH + H+ <=> 4-Chlorocatechol + NADP+ + H2O (R05441, EC 1.14.13.20). Catalysed by 2,4-dichlorophenol 6-monooxygenase: N8I84_06530, N8I84_40540.
  cis-2-Chloro-4-carboxymethylenebut-2-en-1,4-olide <=> 2-Chloromaleylacetate. cis-2-Chloro-4-carboxymethylenebut-2-en-1,4-olide + H2O <=> 2-Chloromaleylacetate (R05511, EC 3.1.1.45). Catalysed by carboxymethylenebutenolidase: N8I84_02585, N8I84_37875.
  trans-4-Carboxymethylenebut-2-en-4-olide <=> 2-Maleylacetate. trans-4-Carboxymethylenebut-2-en-4-olide + H2O <=> 2-Maleylacetate (R06838, EC 3.1.1.45). Catalysed by carboxymethylenebutenolidase: N8I84_02585, N8I84_37875.
  2,5-Dichloro-carboxymethylenebut-2-en-4-olide <=> 2,5-Dichloro-4-oxohex-2-enedioate. 2,5-Dichloro-carboxymethylenebut-2-en-4-olide + H2O <=> 2,5-Dichloro-4-oxohex-2-enedioate (R06835, EC 3.1.1.45). Catalysed by carboxymethylenebutenolidase: N8I84_02585, N8I84_37875.
  2,5-Dichloro-4-oxohex-2-enedioate <=> 2-Chloro-3-oxoadipate. 2,5-Dichloro-4-oxohex-2-enedioate + 2 NADH + 2 H+ <=> 2-Chloro-3-oxoadipate + Hydrochloric acid + 2 NAD+ (R06848, EC 1.3.1.32). Catalysed by maleylacetate reductase: N8I84_06520, N8I84_40635.
  1-Hydroxymethylnaphthalene <=> 1-Naphthaldehyde. 1-Hydroxymethylnaphthalene + NAD+ <=> 1-Naphthaldehyde + NADH + H+ (R06917, EC 1.1.1.1). Catalysed by alcohol dehydrogenase: N8I84_27925, N8I84_40760; S-(hydroxymethyl)glutathione dehydrogenase / alcohol dehydrogenase: N8I84_09390, N8I84_12820; alcohol dehydrogenase, propanol-preferring: N8I84_04300, N8I84_31815.
  (2-Naphthyl)methanol <=> 2-Naphthaldehyde. (2-Naphthyl)methanol + NAD+ <=> 2-Naphthaldehyde + NADH + H+ (R06927, EC 1.1.1.1). Catalysed by alcohol dehydrogenase: N8I84_27925, N8I84_40760; S-(hydroxymethyl)glutathione dehydrogenase / alcohol dehydrogenase: N8I84_09390, N8I84_12820; alcohol dehydrogenase, propanol-preferring: N8I84_04300, N8I84_31815.
  Phenylacetonitrile <=> 2-Phenylacetamide. Phenylacetonitrile + H2O <=> 2-Phenylacetamide (R07854, EC 4.2.1.84). Catalysed by nitrile hydratase subunit alpha: nthA; nitrile hydratase subunit beta: nthB.
  2-Phenylacetamide <=> Phenylacetic acid. 2-Phenylacetamide + H2O <=> Phenylacetic acid + Ammonia (R02540, EC 3.5.1.4). Catalysed by amidase: N8I84_05415.
  Bromoxynil <=> 3,5-Dibromo-4-hydroxybenzamide. Bromoxynil + H2O <=> 3,5-Dibromo-4-hydroxybenzamide (R07780, EC 4.2.1.84). Catalysed by nitrile hydratase subunit alpha: nthA; nitrile hydratase subunit beta: nthB.
  Benzonitrile <=> Benzamide. Benzonitrile + H2O <=> Benzamide (R05596, EC 4.2.1.84). Catalysed by nitrile hydratase subunit alpha: nthA; nitrile hydratase subunit beta: nthB.
  Benzamide <=> Benzoate. Benzamide + H2O <=> Benzoate + Ammonia (R05590, EC 3.5.1.4). Catalysed by amidase: N8I84_05415.
  2,4-Diamino-6-nitrotoluene <=> 2,4-Diamino-6-hydroxylaminotoluene (R08034, EC 1.12.99.6). Catalysed by hydrogenase large subunit: N8I84_05095; hydrogenase small subunit: N8I84_05090.
  5-Fluoromuconolactone <=> 2-Maleylacetate. 5-Fluoromuconolactone + H2O <=> 2-Maleylacetate + Hydrofluoric acid (R08120, EC 3.1.1.45). Catalysed by carboxymethylenebutenolidase: N8I84_02585, N8I84_37875.
  4-Fluoromuconolactone <=> 2-Maleylacetate. 4-Fluoromuconolactone + H2O <=> 2-Maleylacetate + Hydrofluoric acid (R08121, EC 3.1.1.45). Catalysed by carboxymethylenebutenolidase: N8I84_02585, N8I84_37875.
  L-Fucose <=> L-Fucono-1,5-lactone. L-Fucose + NAD+ <=> L-Fucono-1,5-lactone + NADH + H+ (R08926, EC 1.1.1.122). Catalysed by D-threo-aldose 1-dehydrogenase: N8I84_05705, N8I84_33065, N8I84_36940, N8I84_38885.
  L-Fucono-1,5-lactone <=> L-Fuconate. L-Fucono-1,5-lactone + H2O <=> L-Fuconate (R10689, EC 3.1.1.120). Catalysed by L-fucono-1,5-lactonase: N8I84_05695, N8I84_33090, N8I84_38915.
  L-Fuconate <=> 2-Dehydro-3-deoxy-L-fuconate. L-Fuconate <=> 2-Dehydro-3-deoxy-L-fuconate + H2O (R03688, EC 4.2.1.68). Catalysed by L-fuconate dehydratase: N8I84_36930, N8I84_38920.
  2,3,5-Trichlorodienelactone <=> 2,3,5-Trichloromaleylacetate. 2,3,5-Trichlorodienelactone + H2O <=> 2,3,5-Trichloromaleylacetate (R09136, EC 3.1.1.45). Catalysed by carboxymethylenebutenolidase: N8I84_02585, N8I84_37875.
  2,3,5-Trichloromaleylacetate <=> 2,4-Dichloro-3-oxoadipate. 2,3,5-Trichloromaleylacetate + 2 NADH + 2 H+ <=> 2,4-Dichloro-3-oxoadipate + 2 NAD+ + Hydrochloric acid (R09137, EC 1.3.1.32). Catalysed by maleylacetate reductase: N8I84_06520, N8I84_40635.
  2,3,5-Trichloromaleylacetate <=> 2,4-Dichloro-3-oxoadipate. 2,3,5-Trichloromaleylacetate + 2 NADPH + 2 H+ <=> 2,4-Dichloro-3-oxoadipate + 2 NADP+ + Hydrochloric acid (R09138, EC 1.3.1.32). Catalysed by maleylacetate reductase: N8I84_06520, N8I84_40635.
  3-Chloro-2-methyldienelactone <=> 3-Chloro-2-methylmaleylacetate. 3-Chloro-2-methyldienelactone + H2O <=> 3-Chloro-2-methylmaleylacetate (R09220, EC 3.1.1.45). Catalysed by carboxymethylenebutenolidase: N8I84_02585, N8I84_37875.
  2-Chloro-5-methyl-cis-dienelactone <=> 2-Chloro-5-methylmaleylacetate. 2-Chloro-5-methyl-cis-dienelactone + H2O <=> 2-Chloro-5-methylmaleylacetate (R09222, EC 3.1.1.45). Catalysed by carboxymethylenebutenolidase: N8I84_02585, N8I84_37875.
  2-Chloro-5-methylmaleylacetate <=> 5-Methylmaleylacetate. 2-Chloro-5-methylmaleylacetate + NADH + H+ <=> 5-Methylmaleylacetate + NAD+ + Hydrochloric acid (R09223, EC 1.3.1.32). Catalysed by maleylacetate reductase: N8I84_06520, N8I84_40635.
  5-Methylmaleylacetate <=> 2-Methyl-3-oxoadipate. 5-Methylmaleylacetate + NADH + H+ <=> 2-Methyl-3-oxoadipate + NAD+ (R09224, EC 1.3.1.32). Catalysed by maleylacetate reductase: N8I84_06520, N8I84_40635.
  1D-chiro-Inositol <=> 1-Keto-D-chiro-inositol. 1D-chiro-Inositol + NAD+ <=> 1-Keto-D-chiro-inositol + NADH + H+ (R09951, EC 1.1.1.369). Catalysed by myo-inositol 2-dehydrogenase / D-chiro-inositol 1-dehydrogenase: N8I84_31655, N8I84_32305, N8I84_33455, N8I84_34775, N8I84_36985, N8I84_37165.
  Methanesulfonic acid <=> Sulfite. Methanesulfonic acid + Reduced FMN + Oxygen <=> FMN + Sulfite + H2O + Formaldehyde (R10206, EC 1.14.14.34, 1.14.14.5). Catalysed by FMN reductase: N8I84_23105, N8I84_29375, ssuE (N8I84_37255); alkanesulfonate monooxygenase: N8I84_35145, N8I84_37265.
  3,24-Dioxocholest-4-en-26-oyl-CoA <=> 3-Oxochol-4-en-24-oyl-CoA. 3,24-Dioxocholest-4-en-26-oyl-CoA + CoA <=> 3-Oxochol-4-en-24-oyl-CoA + Propanoyl-CoA (R13467, EC 2.3.1.16). Catalysed by acetyl-CoA acyltransferase: N8I84_11290, N8I84_12965, N8I84_07240, N8I84_30270.
  (22S)-Hydroxy-3-oxochol-4-en-24-oyl-CoA <=> 3,22-Dioxochol-4-en-24-oyl-CoA. (22S)-Hydroxy-3-oxochol-4-en-24-oyl-CoA + NAD+ <=> 3,22-Dioxochol-4-en-24-oyl-CoA + NADH + H+ (R13470, EC 1.1.1.-). Catalysed by (22S)-hydroxy-3-oxochol-4-en-24-oyl-CoA dehydrogenase: N8I84_12815.
  3,22-Dioxochol-4-en-24-oyl-CoA <=> 3-Oxopregnene-20-carboxyl-CoA. 3,22-Dioxochol-4-en-24-oyl-CoA + CoA <=> 3-Oxopregnene-20-carboxyl-CoA + Acetyl-CoA (R13471, EC 2.3.1.16). Catalysed by acetyl-CoA acyltransferase: N8I84_11290, N8I84_12965, N8I84_07240, N8I84_30270.
  3-Oxo-4,17-pregnadiene-20-carboxyl-CoA <=> 17-Hydroxy-3-oxo-4-pregnene-20-carboxyl-CoA. 3-Oxo-4,17-pregnadiene-20-carboxyl-CoA + H2O <=> 17-Hydroxy-3-oxo-4-pregnene-20-carboxyl-CoA (R13473, EC 4.2.1.-). Catalysed by 3-oxo-4,17-pregnadiene-20-carboxyl-CoA hydratase alpha subunit: N8I84_20350; 3-oxo-4,17-pregnadiene-20-carboxyl-CoA hydratase beta subunit: N8I84_20345.
  17-Hydroxy-3-oxo-4-pregnene-20-carboxyl-CoA <=> Androstenedione. 17-Hydroxy-3-oxo-4-pregnene-20-carboxyl-CoA <=> Androstenedione + Propanoyl-CoA (R13474, EC 4.1.3.-). Catalysed by 17-hydroxy-3-oxo-4-pregnene-20-carboxyl-CoA lyase: N8I84_20340.
  (2E)-3-[(3aS,4S,5R,7aS)-5-Hydroxy-7a-methyl-1-oxooctahydro-1H-inden-4-yl]prop-2-enoyl-CoA <=> 3-[(3aS,4S,5R,7aS)-5-Hydroxy-7a-methyl-1-oxooctahydro-1H-inden-4-yl]-3-hydroxypropanoyl-CoA. (2E)-3-[(3aS,4S,5R,7aS)-5-Hydroxy-7a-methyl-1-oxooctahydro-1H-inden-4-yl]prop-2-enoyl-CoA + H2O <=> 3-[(3aS,4S,5R,7aS)-5-Hydroxy-7a-methyl-1-oxooctahydro-1H-inden-4-yl]-3-hydroxypropanoyl-CoA (R13477, EC 4.2.1.-). Catalysed by enoyl-CoA hydratase: N8I84_09355, N8I84_33715.
  3-[(3aS,4S,5R,7aS)-5-Hydroxy-7a-methyl-1-oxooctahydro-1H-inden-4-yl]-3-oxopropanoyl-CoA <=> (3aS,4S,5R,7aS)-5-Hydroxy-7a-methyl-1-oxooctahydro-1H-indene-4-carboxyl-CoA + Acetyl-CoA. 3-[(3aS,4S,5R,7aS)-5-Hydroxy-7a-methyl-1-oxooctahydro-1H-inden-4-yl]-3-oxopropanoyl-CoA + CoA <=> (3aS,4S,5R,7aS)-5-Hydroxy-7a-methyl-1-oxooctahydro-1H-indene-4-carboxyl-CoA + Acetyl-CoA (R13479, EC 2.3.1.16). Catalysed by acetyl-CoA acyltransferase: N8I84_11290, N8I84_12965, N8I84_07240, N8I84_30270.
  (3aS,4S,5R,7aS)-5-Hydroxy-7a-methyl-1-oxooctahydro-1H-indene-4-carboxyl-CoA <=> (7aS)-7a-Methyl-1,5-dioxo-2,3,5,6,7,7a-hexahydro-1H-indene-4-carboxyl-CoA (R13480). Catalysed by hydroxylacyl dehydrogenase: N8I84_11300; acyl-CoA dehydrogenase: N8I84_11285.
  (3R)-2-(2-carboxyethyl)-3-methyl-6-oxocyclohex-1-ene-1-carboxyl-CoA <=> 9-Carboxy-6-methyl-3,7-dioxononanoyl-CoA. (3R)-2-(2-carboxyethyl)-3-methyl-6-oxocyclohex-1-ene-1-carboxyl-CoA + H2O <=> 9-Carboxy-6-methyl-3,7-dioxononanoyl-CoA (R13482, EC 4.1.-.-). Catalysed by COCHEA-CoA hydrolase alpha subunit: N8I84_11275; COCHEA-CoA hydrolase beta subunit: N8I84_11280.
  9-Carboxy-6-methyl-3,7-dioxononanoyl-CoA <=> 7-Carboxy-4-methyl-5-oxoheptanoyl-CoA. 9-Carboxy-6-methyl-3,7-dioxononanoyl-CoA + CoA <=> 7-Carboxy-4-methyl-5-oxoheptanoyl-CoA + Acetyl-CoA (R13483, EC 2.3.1.16). Catalysed by acetyl-CoA acyltransferase: N8I84_11290, N8I84_12965, N8I84_07240, N8I84_30270.
  4-Hydroxylaminobenzoate <=> 3,4-Dihydroxybenzoate. 4-Hydroxylaminobenzoate + H2O <=> 3,4-Dihydroxybenzoate + Ammonia (R13558, EC 4.3.3.-). Catalysed by 4-hydroxylaminobenzoate lyase: N8I84_40600.
  Guanidine <=> Carboxyguanidine. ATP + Guanidine + HCO3- <=> ADP + Orthophosphate + Carboxyguanidine (R13626, EC 6.3.4.26). Catalysed by urea/guanidine carboxylase: N8I84_08915.

## Other genes on the map
  N8I84_34115: CoA transferase [K01796; EC 5.1.99.4]
  N8I84_38910: RbsD/FucU family protein [K02431; EC 5.1.3.29]
  N8I84_12825: MaoC/PaaZ C-terminal domain-containing protein [K28218; EC 4.2.1.-]
  N8I84_18420: acyl-CoA dehydrogenase family protein [K28222; EC 1.3.99.-]
  N8I84_11260: SDR family oxidoreductase [K28225; EC 1.1.-.-]
  N8I84_11270: enoyl-CoA hydratase family protein [K28227; EC 4.1.-.-]
  N8I84_11305: acyl-CoA dehydrogenase family protein [K28230; EC 1.3.99.-]
  N8I84_11310: acyl-CoA/acyl-ACP dehydrogenase [K28231; EC 1.3.99.-]

## Modules complete in this genome
  Ectoine biosynthesis, aspartate => ectoine (M00033)
  Pentose phosphate pathway (Pentose phosphate cycle) (M00004)
  Pentose phosphate pathway, oxidative phase, glucose-6P => ribulose-5P (M00006)
  Pentose phosphate pathway, non-oxidative phase, fructose-6P => ribose-5P (M00007)
  Assimilatory sulfate reduction, sulfate => H2S (M00176)
  Phosphate acetyltransferase-acetate kinase pathway, acetyl-CoA => acetate (M00579)
  CAM (Crassulacean acid metabolism), dark (M00168)

## Related pathways
  Glycolysis / Gluconeogenesis; Citrate cycle (TCA cycle); Pentose phosphate pathway; Fructose and mannose metabolism; Ascorbate and aldarate metabolism; Purine metabolism; Glycine, serine and threonine metabolism; Lysine biosynthesis; Lysine degradation; Tyrosine metabolism; Phenylalanine metabolism; Chlorocyclohexane and chlorobenzene degradation; Benzoate degradation; Fluorobenzoate degradation; Phosphonate and phosphinate metabolism; Inositol phosphate metabolism; Pyruvate metabolism; Dioxin degradation; Xylene degradation; Toluene degradation; Chloroalkane and chloroalkene degradation; Naphthalene degradation; Aminobenzoate degradation; Glyoxylate and dicarboxylate metabolism; Styrene degradation; Methane metabolism; Carbon fixation by Calvin cycle; Other carbon fixation pathways; Vitamin B6 metabolism; Nicotinate and nicotinamide metabolism; Atrazine degradation; Pinene, camphor and geraniol degradation; Nitrogen metabolism; Sulfur metabolism; Caprolactam degradation; Steroid degradation
